glycine biosynthesis II in Eshraghiella crossota CAG:259
Subsystem of 1263062.0 (lanl/friendlyNets), a genome-scale metabolic model of Eshraghiella crossota CAG:259. It holds 3 reactions.
The model file names no subsystems; reactions are grouped by the subsystem or pathway that their identifiers have in BiGG, VMH, KEGG or MetaCyc, so a group may be only a fragment of its pathway.

reaction | equation | compartment | EC | gene rule | PMID
rxn25042_c0: RXN-8629 | DIHYDROLIPOYL-GCVH + NAD => PROTEIN-LIPOYLLYSINE + NADH + H+ | cytosol | 1.8.1.4 | - | -
rxn19764_c0: glycine:H-protein-lipoyllysine oxidoreductase (decarboxylating, acceptor-amino-methylating) | Glycine + H+ + PROTEIN-LIPOYLLYSINE => CO2 + AMINOMETHYLDIHYDROLIPOYL-GCVH | cytosol | 1.4.4.2 | - | -
rxn19766_c0: [protein]-8-S-aminomethyldihydrolipoyllysine:tetrahydrofolate aminomethyltransferase (ammonia-forming) | AMINOMETHYLDIHYDROLIPOYL-GCVH + Tetrahydrofolate => NH3 + 5-10-Methylenetetrahydrofolate + DIHYDROLIPOYL-GCVH | cytosol | 2.1.2.10 | - | -